One subsystem of BiGGr 562_13772, a genome-scale metabolic model of Escherichia coli (genome 562.13772): 29 reactions and 10 genes.
The model file names no subsystems; reactions are grouped by the subsystem or pathway that their identifiers have in BiGG, VMH, KEGG or MetaCyc, so a group may be only a fragment of its pathway.

1. 3-cis-2-trans-enoyl-CoA isomerase, EC 5.3.3.8
   oleoyl-CoA(4-) <-> trans-2-octadecenoyl-CoA(4-)  (cytosol)
   Genes: CBFPGKDP_04053

2. 3-hydroxyacyl-CoA dehydratase (3-hydroxyoctadecanoyl-CoA), EC 4.2.1.134, 4.2.1.17
   (3S)-3-hydroxyoctadecanoyl-CoA(4-) <-> H2O + trans-2-octadecenoyl-CoA(4-)  (cytosol)
   Genes: CBFPGKDP_02337 or CBFPGKDP_04053

3. 3-cis-2-trans-enoyl-CoA isomerase, EC 5.3.3.8
   (9Z)-myristoleoyl-CoA(4-) <-> trans-tetradec-2-enoyl-CoA(4-)  (cytosol)
   Genes: CBFPGKDP_04053

4. 3-hydroxyacyl-CoA dehydratase (3-hydroxytetradecanoyl-CoA), EC 4.2.1.17, 4.2.1.74
   (S)-3-hydroxytetradecanoyl-CoA(4-) <-> H2O + trans-tetradec-2-enoyl-CoA(4-)  (cytosol)
   Genes: CBFPGKDP_02337 or CBFPGKDP_04053

5. 3-cis-2-trans-enoyl-CoA isomerase, EC 5.3.3.8
   palmitoleoyl-CoA(4-) <-> (E)-hexadec-2-enoyl-CoA(4-)  (cytosol)
   Genes: CBFPGKDP_04053

6. 3-hydroxyacyl-CoA dehydratase (3-hydroxyhexadecanoyl-CoA), EC 4.2.1.17, 4.2.1.74
   (S)-3-hydroxypalmitoyl-CoA(4-) <-> H2O + (E)-hexadec-2-enoyl-CoA(4-)  (cytosol)
   Genes: CBFPGKDP_02337 or CBFPGKDP_04053

7. 3-hydroxyacyl-CoA dehydratase (3-hydroxydecanoyl-CoA), EC 4.2.1.17, 4.2.1.74
   (S)-3-hydroxydecanoyl-CoA(4-) <-> trans-dec-2-enoyl-CoA(4-) + H2O  (cytosol)
   Genes: CBFPGKDP_02337 or CBFPGKDP_04053

8. acetyl-CoA carboxylase, EC 6.4.1.2
   acetyl-CoA(4-) + ATP(4-) + hydrogencarbonate -> ADP(3-) + hydron + malonyl-CoA(5-) + phosphate  (cytosol)
   Genes: CBFPGKDP_02266 and CBFPGKDP_03387 and CBFPGKDP_03388 and CBFPGKDP_04810

9. 3-hydroxyacyl-CoA dehydrogenase (3-oxotetradecanoyl-CoA), EC 1.1.1.211, 1.1.1.35
   3-oxotetradecanoyl-CoA(4-) + hydron + NADH(2-) <-> (S)-3-hydroxytetradecanoyl-CoA(4-) + NAD(1-)  (cytosol)
   Genes: CBFPGKDP_04053 or CBFPGKDP_02337

10. 3-hydroxyacyl-CoA dehydrogenase (3-oxodecanoyl-CoA), EC 1.1.1.211, 1.1.1.35
   3-oxodecanoyl-CoA(4-) + hydron + NADH(2-) <-> (S)-3-hydroxydecanoyl-CoA(4-) + NAD(1-)  (cytosol)
   Genes: CBFPGKDP_04053 or CBFPGKDP_02337

11. 3-hydroxyacyl-CoA dehydrogenase (3-oxododecanoyl-CoA), EC 1.1.1.211, 1.1.1.35
   3-oxolauroyl-CoA(4-) + hydron + NADH(2-) <-> (S)-3-hydroxylauroyl-CoA(4-) + NAD(1-)  (cytosol)
   Genes: CBFPGKDP_04053 or CBFPGKDP_02337

12. 3-hydroxyacyl-CoA dehydratase (3-hydroxydodecanoyl-CoA), EC 4.2.1.17, 4.2.1.74
   (S)-3-hydroxylauroyl-CoA(4-) <-> trans-dodec-2-enoyl-CoA(4-) + H2O  (cytosol)
   Genes: CBFPGKDP_02337 or CBFPGKDP_04053

13. 3-hydroxyacyl-CoA dehydrogenase (3-oxohexadecanoyl-CoA), EC 1.1.1.211, 1.1.1.35
   3-oxopalmitoyl-CoA(4-) + hydron + NADH(2-) <-> (S)-3-hydroxypalmitoyl-CoA(4-) + NAD(1-)  (cytosol)
   Genes: CBFPGKDP_02337 or CBFPGKDP_04053

14. 3-hydroxyacyl-CoA dehydrogenase (acetoacetyl-CoA), EC 1.1.1.35
   acetoacetyl-CoA(4-) + hydron + NADH(2-) <-> (S)-3-hydroxybutanoyl-CoA(4-) + NAD(1-)  (cytosol)
   Genes: CBFPGKDP_04053 or CBFPGKDP_02337

15. 3-hydroxyacyl-CoA dehydratase (3-hydroxybutanoyl-CoA), EC 4.2.1.150, 4.2.1.17, 4.2.1.55
   (S)-3-hydroxybutanoyl-CoA(4-) <-> crotonoyl-CoA(4-) + H2O  (cytosol)
   Genes: CBFPGKDP_02337 or CBFPGKDP_04053

16. 3-hydroxyacyl-CoA dehydrogenase (3-oxohexanoyl-CoA), EC 1.1.1.211, 1.1.1.35
   3-oxohexanoyl-CoA(4-) + hydron + NADH(2-) <-> (S)-3-hydroxyhexanoyl-CoA(4-) + NAD(1-)  (cytosol)
   Genes: CBFPGKDP_04053 or CBFPGKDP_02337

17. 3-hydroxyacyl-CoA dehydratase (3-hydroxyhexanoyl-CoA), EC 4.2.1.17, 4.2.1.74
   (S)-3-hydroxyhexanoyl-CoA(4-) <-> H2O + trans-hex-2-enoyl-CoA(4-)  (cytosol)
   Genes: CBFPGKDP_02337 or CBFPGKDP_04053

18. 3-hydroxyacyl-CoA dehydrogenase (3-oxooctanoyl-CoA), EC 1.1.1.211, 1.1.1.35
   3-oxooctanoyl-CoA(4-) + hydron + NADH(2-) <-> (S)-3-hydroxyoctanoyl-CoA(4-) + NAD(1-)  (cytosol)
   Genes: CBFPGKDP_04053 or CBFPGKDP_02337

19. 3-hydroxyacyl-CoA dehydratase (3-hydroxyoctanoyl-CoA), EC 4.2.1.17, 4.2.1.74
   (S)-3-hydroxyoctanoyl-CoA(4-) <-> H2O + trans-oct-2-enoyl-CoA(4-)  (cytosol)
   Genes: CBFPGKDP_02337 or CBFPGKDP_04053

20. 3-hydroxyacyl-CoA dehydrogenase (3-oxooctadecanoyl-CoA), peroxisomal, EC 1.1.1.35
   3-oxooctadecanoyl-CoA(4-) + hydron + NADH(2-) <-> (3S)-3-hydroxyoctadecanoyl-CoA(4-) + NAD(1-)  (cytosol)
   Genes: CBFPGKDP_04053 or CBFPGKDP_02337

21. acetyl-CoA C-acyltransferase (tetradecanoyl-CoA) (r)
   acetyl-CoA(4-) + myristoyl-CoA(4-) <-> 3-oxopalmitoyl-CoA(4-) + coenzyme A(4-)  (cytosol)
   Genes: CBFPGKDP_02338 or CBFPGKDP_04052

22. acetyl-CoA C-acyltransferase (butanoyl-CoA) (r), EC 2.3.1.16, 2.3.1.9
   acetyl-CoA(4-) + butyryl-CoA(4-) <-> 3-oxohexanoyl-CoA(4-) + coenzyme A(4-)  (cytosol)
   Genes: CBFPGKDP_02338 or CBFPGKDP_04052

23. acetyl-CoA C-acyltransferase (hexanoyl-CoA) (r), EC 2.3.1.9
   acetyl-CoA(4-) + hexanoyl-CoA(4-) <-> 3-oxooctanoyl-CoA(4-) + coenzyme A(4-)  (cytosol)
   Genes: CBFPGKDP_02338 or CBFPGKDP_04052

24. acetyl-CoA C-acyltransferase (octanoyl-CoA) (r), EC 2.3.1.16, 2.3.1.9
   acetyl-CoA(4-) + octanoyl-CoA(4-) <-> 3-oxodecanoyl-CoA(4-) + coenzyme A(4-)  (cytosol)
   Genes: CBFPGKDP_02338 or CBFPGKDP_04052

25. acetyl-CoA C-acyltransferase (decanoyl-CoA) (r), EC 2.3.1.9
   acetyl-CoA(4-) + decanoyl-CoA(4-) <-> 3-oxolauroyl-CoA(4-) + coenzyme A(4-)  (cytosol)
   Genes: CBFPGKDP_04052 or CBFPGKDP_02338

26. acetyl-CoA C-acyltransferase (dodecanoyl-CoA) (r)
   acetyl-CoA(4-) + lauroyl-CoA(4-) <-> 3-oxotetradecanoyl-CoA(4-) + coenzyme A(4-)  (cytosol)
   Genes: CBFPGKDP_02338 or CBFPGKDP_04052

27. acetyl-CoA C-acetyltransferase, EC 2.3.1.9
   2 acetyl-CoA(4-) <-> acetoacetyl-CoA(4-) + coenzyme A(4-)  (cytosol)
   Genes: CBFPGKDP_02181 or CBFPGKDP_02338 or CBFPGKDP_04052

28. acetyl-CoA acyltransferase (hexadecanoyl-CoA), (r)
   3-oxooctadecanoyl-CoA(4-) + coenzyme A(4-) <-> acetyl-CoA(4-) + palmitoyl-CoA(4-)  (cytosol)
   Genes: CBFPGKDP_02338 or CBFPGKDP_04052

29. acetyl-CoA:oxalate CoA-transferase
   acetyl-CoA(4-) + oxalate(2-) <-> acetate + oxalyl-CoA(5-)  (cytosol)
   Genes: CBFPGKDP_02355

Subsystem: Membrane Lipid Metabolism